Path2Models BMID000000140788: Atrazine degradation
Organism: Kytococcus sedentarius (strain ATCC 14392 / DSM 20547 / CCM 314 / 541)
1 reaction and 1 gene.
The model assigns no subsystems; reactions are grouped by the KEGG pathway of their KEGG reaction, so a group may be only a fragment of its pathway. Arrows are two-way because the pipeline did not curate directions.

1. urea-1-carboxylate amidohydrolase, EC 3.5.1.54
   3 H(+) + urea-1-carboxylate + H2O ⇌ 2 CO(2) + 2 NH4(+)  (intracellular)
   Genes: MetaCyc_GI4L_39_MONOMER
   KEGG R00005